Transport in Saccharomyces cerevisiae S288C (part 24 of 40)
Subsystem of modelSCE_Inulinase (edkerk/pcSecYeastSpecies), a genome-scale metabolic model of Saccharomyces cerevisiae S288C. It holds 9745 reactions and 290 genes.
The model file names no subsystems; reactions are grouped by the subsystem or pathway that their identifiers have in BiGG, VMH, KEGG or MetaCyc, so a group may be only a fragment of its pathway.

5781. r_1167_complex_formation
   YJL212C_folding [cell envelope] -> r_1167_complex [cytoplasm]

5782. r_1990_complex_formation
   YJL212C_folding [cell envelope] -> r_1990_complex [cytoplasm]

5783. YJL214W_Post_translation_PSTA_sec_BIP_NEFS_complex
   14 H2O [cytoplasm] + 14 ATP [cytoplasm] + YJL214W_translocate_3 [cytoplasm] -> 14 H+ [cytoplasm] + 14 phosphate [cytoplasm] + 14 ADP [cytoplasm] + YJL214W [endoplasmic reticulum]

5784. YJL214W_M9_Survaliancecplx formation of misfoled protein_Yos9p_Hrd1p_Hrd3p
   8 Ubiquitin_for_Transfer [cytoplasm] + YJL214W_M9_misf_G5 [endoplasmic reticulum] -> 8 Ubiquitin [cytoplasm] + YJL214W_M9_misf_G6 [cytoplasm]

5785. YJL214W M9 ERAD sec Dsk2p Rad23p Png1p Uba1p complex
   YJL214W_M9_misf_G6 [cytoplasm] -> 6 N-acetyl-alpha-D-glucosamine 1-phosphate [cytoplasm] + 21 D-mannose [endoplasmic reticulum] + YJL214W_misfolding [cytoplasm]

5786. YJL214W_M8_COPII_common_ERGLA_Sec12p_Sar1p_Sec23p_Sec24p_Erv29p COPII formation
   YJL214W_M8_COP_coated [endoplasmic reticulum] -> YJL214W_M8_COP_coated [cytoplasm]

5787. YJL214W_M8_COPII_common_ERGLA_Ypt1p_Uso1p_bug1p_Bet3p_Bet5p_Trs20p_Trs23p_Trs31p_Trs33p COPII fusion
   H2O [cytoplasm] + GTP [cytoplasm] + YJL214W_M8_COP_coated [cytoplasm] -> H+ [cytoplasm] + phosphate [cytoplasm] + GDP [cytoplasm] + YJL214W_M8 [Golgi]

5788. YJL214W M8 GNG G4 mature LDSV Arf1p Sec3p Sec5p Sec6p Sec8p Sec10p Sec15p Exo70p Exo84p Sec4p Chc1p Clc1p
   H2O [cytoplasm] + GTP [cytoplasm] + YJL214W_M8_GNG_G4_mature [Golgi] -> H+ [cytoplasm] + phosphate [cytoplasm] + GDP [cytoplasm] + YJL214W_folding [cell envelope]

5789. r_1134_10_complex_formation
   YJL214W_folding [cell envelope] -> r_1134_10_complex [cytoplasm]

5790. r_1139_10_complex_formation
   YJL214W_folding [cell envelope] -> r_1139_10_complex [cytoplasm]

5791. r_1166_12_complex_formation
   YJL214W_folding [cell envelope] -> r_1166_12_complex [cytoplasm]

5792. r_1910_10_fwd_complex_formation
   YJL214W_folding [cell envelope] -> r_1910_10_fwd_complex [cytoplasm]

5793. r_1910_10_rvs_complex_formation
   YJL214W_folding [cell envelope] -> r_1910_10_rvs_complex [cytoplasm]

5794. r_4395_10_fwd_complex_formation
   YJL214W_folding [cell envelope] -> r_4395_10_fwd_complex [cytoplasm]

5795. r_4395_10_rvs_complex_formation
   YJL214W_folding [cell envelope] -> r_4395_10_rvs_complex [cytoplasm]

5796. YJL219W_Post_translation_PSTA_sec_BIP_NEFS_complex
   14 H2O [cytoplasm] + 14 ATP [cytoplasm] + YJL219W_translocate_3 [cytoplasm] -> 14 H+ [cytoplasm] + 14 phosphate [cytoplasm] + 14 ADP [cytoplasm] + YJL219W [endoplasmic reticulum]

5797. YJL219W_M9_Survaliancecplx formation of misfoled protein_Yos9p_Hrd1p_Hrd3p
   8 Ubiquitin_for_Transfer [cytoplasm] + YJL219W_M9_misf_G5 [endoplasmic reticulum] -> 8 Ubiquitin [cytoplasm] + YJL219W_M9_misf_G6 [cytoplasm]

5798. YJL219W M9 ERAD sec Dsk2p Rad23p Png1p Uba1p complex
   YJL219W_M9_misf_G6 [cytoplasm] -> 4 N-acetyl-alpha-D-glucosamine 1-phosphate [cytoplasm] + 14 D-mannose [endoplasmic reticulum] + YJL219W_misfolding [cytoplasm]

5799. YJL219W_M8_COPII_common_ERGLA_Sec12p_Sar1p_Sec23p_Sec24p_Erv29p COPII formation
   YJL219W_M8_COP_coated [endoplasmic reticulum] -> YJL219W_M8_COP_coated [cytoplasm]

5800. YJL219W_M8_COPII_common_ERGLA_Ypt1p_Uso1p_bug1p_Bet3p_Bet5p_Trs20p_Trs23p_Trs31p_Trs33p COPII fusion
   H2O [cytoplasm] + GTP [cytoplasm] + YJL219W_M8_COP_coated [cytoplasm] -> H+ [cytoplasm] + phosphate [cytoplasm] + GDP [cytoplasm] + YJL219W_M8 [Golgi]

5801. YJL219W M8 GNG G4 mature LDSV Arf1p Sec3p Sec5p Sec6p Sec8p Sec10p Sec15p Exo70p Exo84p Sec4p Chc1p Clc1p
   H2O [cytoplasm] + GTP [cytoplasm] + YJL219W_M8_GNG_G4_mature [Golgi] -> H+ [cytoplasm] + phosphate [cytoplasm] + GDP [cytoplasm] + YJL219W_folding [cell envelope]

5802. r_1134_11_complex_formation
   YJL219W_folding [cell envelope] -> r_1134_11_complex [cytoplasm]

5803. r_1135_3_complex_formation
   YJL219W_folding [cell envelope] -> r_1135_3_complex [cytoplasm]

5804. r_1139_11_complex_formation
   YJL219W_folding [cell envelope] -> r_1139_11_complex [cytoplasm]

5805. r_1166_13_complex_formation
   YJL219W_folding [cell envelope] -> r_1166_13_complex [cytoplasm]

5806. r_1910_11_fwd_complex_formation
   YJL219W_folding [cell envelope] -> r_1910_11_fwd_complex [cytoplasm]

5807. r_1910_11_rvs_complex_formation
   YJL219W_folding [cell envelope] -> r_1910_11_rvs_complex [cytoplasm]

5808. r_4395_11_fwd_complex_formation
   YJL219W_folding [cell envelope] -> r_4395_11_fwd_complex [cytoplasm]

5809. r_4395_11_rvs_complex_formation
   YJL219W_folding [cell envelope] -> r_4395_11_rvs_complex [cytoplasm]

5810. YJR001W_Post_translation_PSTA_sec_BIP_NEFS_complex
   15 H2O [cytoplasm] + 15 ATP [cytoplasm] + YJR001W_translocate_3 [cytoplasm] -> 15 H+ [cytoplasm] + 15 phosphate [cytoplasm] + 15 ADP [cytoplasm] + YJR001W [endoplasmic reticulum]

5811. YJR001W_Survaliancecplx formation of misfoled protein_Yos9p_Hrd1p_Hrd3p
   8 Ubiquitin_for_Transfer [cytoplasm] + YJR001W_misf_G5 [endoplasmic reticulum] -> 8 Ubiquitin [cytoplasm] + YJR001W_misf_G6 [cytoplasm]

5812. YJR001W_COPII_common_ERGLA_Sec12p_Sar1p_Sec23p_Sec24p_Erv29p COPII formation
   YJR001W_COP_coated [endoplasmic reticulum] -> YJR001W_COP_coated [cytoplasm]

5813. YJR001W_COPII_common_ERGLA_Ypt1p_Uso1p_bug1p_Bet3p_Bet5p_Trs20p_Trs23p_Trs31p_Trs33p COPII fusion
   H2O [cytoplasm] + GTP [cytoplasm] + YJR001W_COP_coated [cytoplasm] -> H+ [cytoplasm] + phosphate [cytoplasm] + GDP [cytoplasm] + YJR001W [Golgi]

5814. YJR001W_mature_Direct vacuol transit pathway_Apl6p_Aps3p_Apm3p_Apl5p_Vam3p_Clc1p_Chc1p_Arf1p_Swa2p_Vps1p
   4 H2O [cytoplasm] + 4 GTP [cytoplasm] + YJR001W_mature [Golgi] -> 4 H+ [cytoplasm] + 4 phosphate [cytoplasm] + 4 GDP [cytoplasm] + YJR001W_folding [vacuolar membrane]

5815. r_1187_complex_formation
   YJR001W_folding [vacuolar membrane] -> r_1187_complex [cytoplasm]

5816. r_1197_complex_formation
   YJR001W_folding [vacuolar membrane] -> r_1197_complex [cytoplasm]

5817. r_1203_complex_formation
   YJR001W_folding [vacuolar membrane] -> r_1203_complex [cytoplasm]

5818. r_1209_complex_formation
   YJR001W_folding [vacuolar membrane] -> r_1209_complex [cytoplasm]

5819. r_1221_2_complex_formation
   YJR001W_folding [vacuolar membrane] -> r_1221_2_complex [cytoplasm]

5820. YJR013W Signal peptidase
   H2O [cytoplasm] + YJR013W_translocate_3 [cytoplasm] -> YJR013W [endoplasmic reticulum] + YJR013W_sp [endoplasmic reticulum]

5821. YJR013W_export sp to cytosol
   YJR013W_sp [endoplasmic reticulum] -> YJR013W_sp [cytoplasm]

5822. YJR013W_GPI_removes the acyl chain from the inositol_Bst1p
   YJR013W_GPI_G1 [endoplasmic reticulum] -> palmitate [endoplasmic reticulum membrane] + YJR013W_GPI_G2 [endoplasmic reticulum]

5823. YJR013W GPI G6 ERADM sec Sbh1p Sss1p Ssh1p Cdc48p Ubx2p Ufd1p Npl4p complex
   8 Ubiquitin_for_Transfer [cytoplasm] + YJR013W_GPI_G6_misf_G5 [endoplasmic reticulum] -> 8 Ubiquitin [cytoplasm] + YJR013W_GPI_G6_misf_G6 [cytoplasm]

5824. YJR013W_GPI_G6_COPII_GPI_ERGLB_Sec13p_Sec31p_Sec16p_Sed4p_Sec5p_Sec17p COPII formation
   YJR013W_GPI_G6_GPI_G1_COP [endoplasmic reticulum] -> YJR013W_GPI_G6_GPI_G2_COP [cytoplasm]

5825. YJR013W_GPI_G6_COPII_GPI_ERGLB_Ypt1p_Uso1p_bug1p_Bet3p_Bet5p_Trs20p_Trs23p_Trs31p_Trs33p COPII fusion
   H2O [cytoplasm] + GTP [cytoplasm] + YJR013W_GPI_G6_GPI_G2_COP [cytoplasm] -> H+ [cytoplasm] + phosphate [cytoplasm] + GDP [cytoplasm] + YJR013W_GPI_G6 [Golgi]

5826. YJR013W GPI G6 mature GLER COPI formation Arf1p Gea1p Gea2p Rer1p Erd2p Cop1p Sec26p Sec27p Sec21p Ret2p Sec28p Ret3p
   2 H2O [cytoplasm] + 2 GTP [cytoplasm] + YJR013W_GPI_G6_mature [Golgi] -> 2 H+ [cytoplasm] + 2 phosphate [cytoplasm] + 2 GDP [cytoplasm] + YJR013W_GPI_G6_mature_COPI_G1 [cytoplasm]

5827. YJR013W GPI G6 mature GLER COPI uncoating and fission Rer1p Ret2p Cop1p Sec27p Sec21p Bet1p
   YJR013W_GPI_G6_mature_COPI_G1 [cytoplasm] -> YJR013W_mature [endoplasmic reticulum]

5828. YJR013W_GPI_G6_mature_GLER3_final demand
   YJR013W_mature [endoplasmic reticulum] -> YJR013W_folding [endoplasmic reticulum membrane]

5829. Importing YJR016C into m
   YJR016C_peptide [cytoplasm] -> YJR016C_peptide [mitochondrion]

5830. export YJR016C subunit from m
   YJR016C_subunit [mitochondrion] -> YJR016C_subunit [cytoplasm]

5831. Importing YJR019C into m
   YJR019C_peptide [cytoplasm] -> YJR019C_peptide [mitochondrion]

5832. export YJR019C subunit from m
   YJR019C_subunit [mitochondrion] -> YJR019C_subunit [cytoplasm]

5833. YJR040W_Post_translation_PSTA_sec_BIP_NEFS_complex
   20 H2O [cytoplasm] + 20 ATP [cytoplasm] + YJR040W_translocate_3 [cytoplasm] -> 20 H+ [cytoplasm] + 20 phosphate [cytoplasm] + 20 ADP [cytoplasm] + YJR040W [endoplasmic reticulum]

5834. YJR040W_Survaliancecplx formation of misfoled protein_Yos9p_Hrd1p_Hrd3p
   8 Ubiquitin_for_Transfer [cytoplasm] + YJR040W_misf_G5 [endoplasmic reticulum] -> 8 Ubiquitin [cytoplasm] + YJR040W_misf_G6 [cytoplasm]

5835. YJR040W_COPII_common_ERGLA_Sec12p_Sar1p_Sec23p_Sec24p_Erv29p COPII formation
   YJR040W_COP_coated [endoplasmic reticulum] -> YJR040W_COP_coated [cytoplasm]

5836. YJR040W_COPII_common_ERGLA_Ypt1p_Uso1p_bug1p_Bet3p_Bet5p_Trs20p_Trs23p_Trs31p_Trs33p COPII fusion
   H2O [cytoplasm] + GTP [cytoplasm] + YJR040W_COP_coated [cytoplasm] -> H+ [cytoplasm] + phosphate [cytoplasm] + GDP [cytoplasm] + YJR040W [Golgi]

5837. YJR040W mature LDSV Arf1p Sec3p Sec5p Sec6p Sec8p Sec10p Sec15p Exo70p Exo84p Sec4p Chc1p Clc1p
   H2O [cytoplasm] + GTP [cytoplasm] + YJR040W_mature [Golgi] -> H+ [cytoplasm] + phosphate [cytoplasm] + GDP [cytoplasm] + YJR040W_folding [cell envelope]

5838. r_4263_fwd_complex_formation
   YJR040W_folding [cell envelope] -> r_4263_fwd_complex [cytoplasm]

5839. r_4263_rvs_complex_formation
   YJR040W_folding [cell envelope] -> r_4263_rvs_complex [cytoplasm]

5840. Importing YJR048W into m
   YJR048W_peptide [cytoplasm] -> YJR048W_peptide [mitochondrion]

5841. export YJR048W subunit from m
   YJR048W_subunit [mitochondrion] -> YJR048W_subunit [cytoplasm]

5842. Importing YJR051W into m
   YJR051W_peptide [cytoplasm] -> YJR051W_peptide [mitochondrion]

5843. export YJR051W subunit from m
   YJR051W_subunit [mitochondrion] -> YJR051W_subunit [cytoplasm]

5844. Importing YJR057W into n
   YJR057W_peptide [cytoplasm] -> YJR057W_peptide [nucleus]

5845. export YJR057W subunit from n
   YJR057W_subunit [nucleus] -> YJR057W_subunit [cytoplasm]

5846. YJR073C_Post_translation_PSTA_sec_BIP_NEFS_complex
   5 H2O [cytoplasm] + 5 ATP [cytoplasm] + YJR073C_translocate_3 [cytoplasm] -> 5 H+ [cytoplasm] + 5 phosphate [cytoplasm] + 5 ADP [cytoplasm] + YJR073C [endoplasmic reticulum]

5847. YJR073C_Survaliancecplx formation of misfoled protein_Yos9p_Hrd1p_Hrd3p
   8 Ubiquitin_for_Transfer [cytoplasm] + YJR073C_misf_G5 [endoplasmic reticulum] -> 8 Ubiquitin [cytoplasm] + YJR073C_misf_G6 [cytoplasm]

5848. YJR073C_COPII_common_ERGLA_Sec12p_Sar1p_Sec23p_Sec24p_Erv29p COPII formation
   YJR073C_COP_coated [endoplasmic reticulum] -> YJR073C_COP_coated [cytoplasm]

5849. YJR073C_COPII_common_ERGLA_Ypt1p_Uso1p_bug1p_Bet3p_Bet5p_Trs20p_Trs23p_Trs31p_Trs33p COPII fusion
   H2O [cytoplasm] + GTP [cytoplasm] + YJR073C_COP_coated [cytoplasm] -> H+ [cytoplasm] + phosphate [cytoplasm] + GDP [cytoplasm] + YJR073C [Golgi]

5850. YJR073C mature LDSV Arf1p Sec3p Sec5p Sec6p Sec8p Sec10p Sec15p Exo70p Exo84p Sec4p Chc1p Clc1p
   H2O [cytoplasm] + GTP [cytoplasm] + YJR073C_mature [Golgi] -> H+ [cytoplasm] + phosphate [cytoplasm] + GDP [cytoplasm] + YJR073C_folding [cell envelope]

5851. r_2488_2_complex_formation
   YJR073C_folding [cell envelope] -> r_2488_2_complex [cytoplasm]

5852. r_2489_2_complex_formation
   YJR073C_folding [cell envelope] -> r_2489_2_complex [cytoplasm]

5853. r_2490_2_complex_formation
   YJR073C_folding [cell envelope] -> r_2490_2_complex [cytoplasm]

5854. r_2491_2_complex_formation
   YJR073C_folding [cell envelope] -> r_2491_2_complex [cytoplasm]

5855. r_2492_2_complex_formation
   YJR073C_folding [cell envelope] -> r_2492_2_complex [cytoplasm]

5856. r_2493_2_complex_formation
   YJR073C_folding [cell envelope] -> r_2493_2_complex [cytoplasm]

5857. r_2494_2_complex_formation
   YJR073C_folding [cell envelope] -> r_2494_2_complex [cytoplasm]

5858. r_2495_2_complex_formation
   YJR073C_folding [cell envelope] -> r_2495_2_complex [cytoplasm]

5859. r_2496_complex_formation
   YJR073C_folding [cell envelope] -> r_2496_complex [cytoplasm]

5860. r_2497_complex_formation
   YJR073C_folding [cell envelope] -> r_2497_complex [cytoplasm]

5861. r_2498_complex_formation
   YJR073C_folding [cell envelope] -> r_2498_complex [cytoplasm]

5862. r_2499_complex_formation
   YJR073C_folding [cell envelope] -> r_2499_complex [cytoplasm]

5863. r_2500_complex_formation
   YJR073C_folding [cell envelope] -> r_2500_complex [cytoplasm]

5864. r_2501_complex_formation
   YJR073C_folding [cell envelope] -> r_2501_complex [cytoplasm]

5865. r_2502_complex_formation
   YJR073C_folding [cell envelope] -> r_2502_complex [cytoplasm]

5866. r_2503_complex_formation
   YJR073C_folding [cell envelope] -> r_2503_complex [cytoplasm]

5867. r_2504_complex_formation
   YJR073C_folding [cell envelope] -> r_2504_complex [cytoplasm]

5868. r_2505_complex_formation
   YJR073C_folding [cell envelope] -> r_2505_complex [cytoplasm]

5869. r_2506_complex_formation
   YJR073C_folding [cell envelope] -> r_2506_complex [cytoplasm]

5870. r_2507_complex_formation
   YJR073C_folding [cell envelope] -> r_2507_complex [cytoplasm]

5871. r_2508_complex_formation
   YJR073C_folding [cell envelope] -> r_2508_complex [cytoplasm]

5872. r_2509_complex_formation
   YJR073C_folding [cell envelope] -> r_2509_complex [cytoplasm]

5873. r_2510_complex_formation
   YJR073C_folding [cell envelope] -> r_2510_complex [cytoplasm]

5874. r_2511_complex_formation
   YJR073C_folding [cell envelope] -> r_2511_complex [cytoplasm]

5875. Importing YJR077C into m
   YJR077C_peptide [cytoplasm] -> YJR077C_peptide [mitochondrion]

5876. export YJR077C subunit from m
   YJR077C_subunit [mitochondrion] -> YJR077C_subunit [cytoplasm]

5877. Importing YJR095W into m
   YJR095W_peptide [cytoplasm] -> YJR095W_peptide [mitochondrion]

5878. export YJR095W subunit from m
   YJR095W_subunit [mitochondrion] -> YJR095W_subunit [cytoplasm]

5879. YJR104C_Post_translation_PSTA_sec_BIP_NEFS_complex
   4 H2O [cytoplasm] + 4 ATP [cytoplasm] + YJR104C_translocate_3 [cytoplasm] -> 4 H+ [cytoplasm] + 4 phosphate [cytoplasm] + 4 ADP [cytoplasm] + YJR104C [endoplasmic reticulum]

5880. YJR104C_DSB_Survaliancecplx formation of misfoled protein_Yos9p_Hrd1p_Hrd3p
   8 Ubiquitin_for_Transfer [cytoplasm] + YJR104C_DSB_misf_G5 [endoplasmic reticulum] -> 8 Ubiquitin [cytoplasm] + YJR104C_DSB_misf_G6 [cytoplasm]

5881. YJR104C_DSB_COPII_common_ERGLA_Sec12p_Sar1p_Sec23p_Sec24p_Erv29p COPII formation
   YJR104C_DSB_COP_coated [endoplasmic reticulum] -> YJR104C_DSB_COP_coated [cytoplasm]

5882. YJR104C_DSB_COPII_common_ERGLA_Ypt1p_Uso1p_bug1p_Bet3p_Bet5p_Trs20p_Trs23p_Trs31p_Trs33p COPII fusion
   H2O [cytoplasm] + GTP [cytoplasm] + YJR104C_DSB_COP_coated [cytoplasm] -> H+ [cytoplasm] + phosphate [cytoplasm] + GDP [cytoplasm] + YJR104C_DSB [Golgi]

5883. YJR104C DSB mature transportFromGolgiToOthercompartment
   YJR104C_DSB_mature [Golgi] -> YJR104C_folding [cytoplasm]

5884. Importing YJR105W into n
   YJR105W_peptide [cytoplasm] -> YJR105W_peptide [nucleus]

5885. export YJR105W subunit from n
   YJR105W_subunit [nucleus] -> YJR105W_subunit [cytoplasm]

5886. Importing YJR121W into m
   YJR121W_peptide [cytoplasm] -> YJR121W_peptide [mitochondrion]

5887. export YJR121W subunit from m
   YJR121W_subunit [mitochondrion] -> YJR121W_subunit [cytoplasm]

5888. YJR131W Signal peptidase
   H2O [cytoplasm] + YJR131W_translocate_3 [cytoplasm] -> YJR131W [endoplasmic reticulum] + YJR131W_sp [endoplasmic reticulum]

5889. YJR131W_export sp to cytosol
   YJR131W_sp [endoplasmic reticulum] -> YJR131W_sp [cytoplasm]

5890. YJR131W DSB M9 ERADM sec Sbh1p Sss1p Ssh1p Cdc48p Ubx2p Ufd1p Npl4p complex
   8 Ubiquitin_for_Transfer [cytoplasm] + YJR131W_DSB_M9_misf_G5 [endoplasmic reticulum] -> 8 Ubiquitin [cytoplasm] + YJR131W_DSB_M9_misf_G6 [cytoplasm]

5891. YJR131W DSB M9 ERAD sec Dsk2p Rad23p Png1p Uba1p complex
   YJR131W_DSB_M9_misf_G6 [cytoplasm] -> 6 N-acetyl-alpha-D-glucosamine 1-phosphate [cytoplasm] + 21 D-mannose [endoplasmic reticulum] + YJR131W_misfolding [cytoplasm]

5892. YJR131W_DSB_M8_COPII_common_ERGLA_Sec12p_Sar1p_Sec23p_Sec24p_Erv29p COPII formation
   YJR131W_DSB_M8_COP_coated [endoplasmic reticulum] -> YJR131W_DSB_M8_COP_coated [cytoplasm]

5893. YJR131W_DSB_M8_COPII_common_ERGLA_Ypt1p_Uso1p_bug1p_Bet3p_Bet5p_Trs20p_Trs23p_Trs31p_Trs33p COPII fusion
   H2O [cytoplasm] + GTP [cytoplasm] + YJR131W_DSB_M8_COP_coated [cytoplasm] -> H+ [cytoplasm] + phosphate [cytoplasm] + GDP [cytoplasm] + YJR131W_DSB_M8 [Golgi]

5894. YJR131W DSB M8 GNG G4 mature GLER COPI formation Arf1p Gea1p Gea2p Rer1p Erd2p Cop1p Sec26p Sec27p Sec21p Ret2p Sec28p Ret3p
   2 H2O [cytoplasm] + 2 GTP [cytoplasm] + YJR131W_DSB_M8_GNG_G4_mature [Golgi] -> 2 H+ [cytoplasm] + 2 phosphate [cytoplasm] + 2 GDP [cytoplasm] + YJR131W_DSB_M8_GNG_G4_mature_COPI_G1 [cytoplasm]

5895. YJR131W DSB M8 GNG G4 mature GLER COPI uncoating and fission Rer1p Ret2p Cop1p Sec27p Sec21p Bet1p
   YJR131W_DSB_M8_GNG_G4_mature_COPI_G1 [cytoplasm] -> YJR131W_mature [endoplasmic reticulum]

5896. YJR131W_DSB_M8_GNG_G4_mature_GLER3_final demand
   YJR131W_mature [endoplasmic reticulum] -> YJR131W_folding [endoplasmic reticulum membrane]

5897. r_4271_1_fwd_complex_formation
   YJR131W_folding [endoplasmic reticulum membrane] -> r_4271_1_fwd_complex [cytoplasm]

5898. r_4271_1_rvs_complex_formation
   YJR131W_folding [endoplasmic reticulum membrane] -> r_4271_1_rvs_complex [cytoplasm]

5899. r_4272_1_fwd_complex_formation
   YJR131W_folding [endoplasmic reticulum membrane] -> r_4272_1_fwd_complex [cytoplasm]

5900. r_4272_1_rvs_complex_formation
   YJR131W_folding [endoplasmic reticulum membrane] -> r_4272_1_rvs_complex [cytoplasm]

5901. Importing YJR139C into n
   YJR139C_peptide [cytoplasm] -> YJR139C_peptide [nucleus]

5902. export YJR139C subunit from n
   YJR139C_subunit [nucleus] -> YJR139C_subunit [cytoplasm]

5903. YJR143C_Post_translation_PSTA_sec_BIP_NEFS_complex
   19 H2O [cytoplasm] + 19 ATP [cytoplasm] + YJR143C_translocate_3 [cytoplasm] -> 19 H+ [cytoplasm] + 19 phosphate [cytoplasm] + 19 ADP [cytoplasm] + YJR143C [endoplasmic reticulum]

5904. YJR143C M9 ERADM sec Sbh1p Sss1p Ssh1p Cdc48p Ubx2p Ufd1p Npl4p complex
   8 Ubiquitin_for_Transfer [cytoplasm] + YJR143C_M9_misf_G5 [endoplasmic reticulum] -> 8 Ubiquitin [cytoplasm] + YJR143C_M9_misf_G6 [cytoplasm]

5905. YJR143C M9 ERAD sec Dsk2p Rad23p Png1p Uba1p complex
   YJR143C_M9_misf_G6 [cytoplasm] -> 2 N-acetyl-alpha-D-glucosamine 1-phosphate [cytoplasm] + 7 D-mannose [endoplasmic reticulum] + YJR143C_misfolding [cytoplasm]

5906. YJR143C_M8_COPII_common_ERGLA_Sec12p_Sar1p_Sec23p_Sec24p_Erv29p COPII formation
   YJR143C_M8_COP_coated [endoplasmic reticulum] -> YJR143C_M8_COP_coated [cytoplasm]

5907. YJR143C_M8_COPII_common_ERGLA_Ypt1p_Uso1p_bug1p_Bet3p_Bet5p_Trs20p_Trs23p_Trs31p_Trs33p COPII fusion
   H2O [cytoplasm] + GTP [cytoplasm] + YJR143C_M8_COP_coated [cytoplasm] -> H+ [cytoplasm] + phosphate [cytoplasm] + GDP [cytoplasm] + YJR143C_M8 [Golgi]

5908. YJR143C M8 GNG G4 mature GLER COPI formation Arf1p Gea1p Gea2p Rer1p Erd2p Cop1p Sec26p Sec27p Sec21p Ret2p Sec28p Ret3p
   2 H2O [cytoplasm] + 2 GTP [cytoplasm] + YJR143C_M8_GNG_G4_mature [Golgi] -> 2 H+ [cytoplasm] + 2 phosphate [cytoplasm] + 2 GDP [cytoplasm] + YJR143C_M8_GNG_G4_mature_COPI_G1 [cytoplasm]

5909. YJR143C M8 GNG G4 mature GLER COPI uncoating and fission Rer1p Ret2p Cop1p Sec27p Sec21p Bet1p
   YJR143C_M8_GNG_G4_mature_COPI_G1 [cytoplasm] -> YJR143C_mature [endoplasmic reticulum]

5910. YJR143C_M8_GNG_G4_mature_GLER3_final demand
   YJR143C_mature [endoplasmic reticulum] -> YJR143C_folding [endoplasmic reticulum membrane]

5911. r_0362_3_complex_formation
   YJR143C_folding [endoplasmic reticulum membrane] -> r_0362_3_complex [cytoplasm]

5912. YJR152W_Post_translation_PSTA_sec_BIP_NEFS_complex
   14 H2O [cytoplasm] + 14 ATP [cytoplasm] + YJR152W_translocate_3 [cytoplasm] -> 14 H+ [cytoplasm] + 14 phosphate [cytoplasm] + 14 ADP [cytoplasm] + YJR152W [endoplasmic reticulum]

5913. YJR152W_Survaliancecplx formation of misfoled protein_Yos9p_Hrd1p_Hrd3p
   8 Ubiquitin_for_Transfer [cytoplasm] + YJR152W_misf_G5 [endoplasmic reticulum] -> 8 Ubiquitin [cytoplasm] + YJR152W_misf_G6 [cytoplasm]

5914. YJR152W_COPII_common_ERGLA_Sec12p_Sar1p_Sec23p_Sec24p_Erv29p COPII formation
   YJR152W_COP_coated [endoplasmic reticulum] -> YJR152W_COP_coated [cytoplasm]

5915. YJR152W_COPII_common_ERGLA_Ypt1p_Uso1p_bug1p_Bet3p_Bet5p_Trs20p_Trs23p_Trs31p_Trs33p COPII fusion
   H2O [cytoplasm] + GTP [cytoplasm] + YJR152W_COP_coated [cytoplasm] -> H+ [cytoplasm] + phosphate [cytoplasm] + GDP [cytoplasm] + YJR152W [Golgi]

5916. YJR152W mature LDSV Arf1p Sec3p Sec5p Sec6p Sec8p Sec10p Sec15p Exo70p Exo84p Sec4p Chc1p Clc1p
   H2O [cytoplasm] + GTP [cytoplasm] + YJR152W_mature [Golgi] -> H+ [cytoplasm] + phosphate [cytoplasm] + GDP [cytoplasm] + YJR152W_folding [cell envelope]

5917. r_1113_complex_formation
   YJR152W_folding [cell envelope] -> r_1113_complex [cytoplasm]

5918. r_4361_1_fwd_complex_formation
   YJR152W_folding [cell envelope] -> r_4361_1_fwd_complex [cytoplasm]

5919. r_4361_1_rvs_complex_formation
   YJR152W_folding [cell envelope] -> r_4361_1_rvs_complex [cytoplasm]

5920. r_4387_1_fwd_complex_formation
   YJR152W_folding [cell envelope] -> r_4387_1_fwd_complex [cytoplasm]

5921. r_4387_1_rvs_complex_formation
   YJR152W_folding [cell envelope] -> r_4387_1_rvs_complex [cytoplasm]

5922. r_4398_1_fwd_complex_formation
   YJR152W_folding [cell envelope] -> r_4398_1_fwd_complex [cytoplasm]

5923. r_4398_1_rvs_complex_formation
   YJR152W_folding [cell envelope] -> r_4398_1_rvs_complex [cytoplasm]

5924. r_4402_1_fwd_complex_formation
   YJR152W_folding [cell envelope] -> r_4402_1_fwd_complex [cytoplasm]

5925. r_4402_1_rvs_complex_formation
   YJR152W_folding [cell envelope] -> r_4402_1_rvs_complex [cytoplasm]

5926. r_4404_1_fwd_complex_formation
   YJR152W_folding [cell envelope] -> r_4404_1_fwd_complex [cytoplasm]

5927. r_4404_1_rvs_complex_formation
   YJR152W_folding [cell envelope] -> r_4404_1_rvs_complex [cytoplasm]

5928. r_4408_1_fwd_complex_formation
   YJR152W_folding [cell envelope] -> r_4408_1_fwd_complex [cytoplasm]

5929. r_4408_1_rvs_complex_formation
   YJR152W_folding [cell envelope] -> r_4408_1_rvs_complex [cytoplasm]

5930. r_4424_1_fwd_complex_formation
   YJR152W_folding [cell envelope] -> r_4424_1_fwd_complex [cytoplasm]

5931. r_4424_1_rvs_complex_formation
   YJR152W_folding [cell envelope] -> r_4424_1_rvs_complex [cytoplasm]

5932. r_4429_1_fwd_complex_formation
   YJR152W_folding [cell envelope] -> r_4429_1_fwd_complex [cytoplasm]

5933. r_4429_1_rvs_complex_formation
   YJR152W_folding [cell envelope] -> r_4429_1_rvs_complex [cytoplasm]

5934. r_4437_1_fwd_complex_formation
   YJR152W_folding [cell envelope] -> r_4437_1_fwd_complex [cytoplasm]

5935. r_4437_1_rvs_complex_formation
   YJR152W_folding [cell envelope] -> r_4437_1_rvs_complex [cytoplasm]

5936. r_4448_1_fwd_complex_formation
   YJR152W_folding [cell envelope] -> r_4448_1_fwd_complex [cytoplasm]

5937. r_4448_1_rvs_complex_formation
   YJR152W_folding [cell envelope] -> r_4448_1_rvs_complex [cytoplasm]

5938. r_4471_1_fwd_complex_formation
   YJR152W_folding [cell envelope] -> r_4471_1_fwd_complex [cytoplasm]

5939. r_4471_1_rvs_complex_formation
   YJR152W_folding [cell envelope] -> r_4471_1_rvs_complex [cytoplasm]

5940. r_4473_1_fwd_complex_formation
   YJR152W_folding [cell envelope] -> r_4473_1_fwd_complex [cytoplasm]

5941. r_4473_1_rvs_complex_formation
   YJR152W_folding [cell envelope] -> r_4473_1_rvs_complex [cytoplasm]

5942. YJR153W Signal peptidase
   H2O [cytoplasm] + YJR153W_translocate_3 [cytoplasm] -> YJR153W [endoplasmic reticulum] + YJR153W_sp [endoplasmic reticulum]

5943. YJR153W_export sp to cytosol
   YJR153W_sp [endoplasmic reticulum] -> YJR153W_sp [cytoplasm]

5944. YJR153W_M9_Survaliancecplx formation of misfoled protein_Yos9p_Hrd1p_Hrd3p
   8 Ubiquitin_for_Transfer [cytoplasm] + YJR153W_M9_misf_G5 [endoplasmic reticulum] -> 8 Ubiquitin [cytoplasm] + YJR153W_M9_misf_G6 [cytoplasm]

5945. YJR153W M9 ERAD sec Dsk2p Rad23p Png1p Uba1p complex
   YJR153W_M9_misf_G6 [cytoplasm] -> 4 N-acetyl-alpha-D-glucosamine 1-phosphate [cytoplasm] + 14 D-mannose [endoplasmic reticulum] + YJR153W_misfolding [cytoplasm]

5946. YJR153W_M8_COPII_common_ERGLA_Sec12p_Sar1p_Sec23p_Sec24p_Erv29p COPII formation
   YJR153W_M8_COP_coated [endoplasmic reticulum] -> YJR153W_M8_COP_coated [cytoplasm]

5947. YJR153W_M8_COPII_common_ERGLA_Ypt1p_Uso1p_bug1p_Bet3p_Bet5p_Trs20p_Trs23p_Trs31p_Trs33p COPII fusion
   H2O [cytoplasm] + GTP [cytoplasm] + YJR153W_M8_COP_coated [cytoplasm] -> H+ [cytoplasm] + phosphate [cytoplasm] + GDP [cytoplasm] + YJR153W_M8 [Golgi]

5948. YJR153W M8 GNG G4 mature HDSVI Arf1p Pep12p Swa2p Chc1p Clc1p Apl4p Apl2p Apm1p Aps1p
   H2O [cytoplasm] + GTP [cytoplasm] + YJR153W_M8_GNG_G4_mature [Golgi] -> H+ [cytoplasm] + phosphate [cytoplasm] + GDP [cytoplasm] + YJR153W_M8_GNG_G4_mature [cell envelope]

5949. YJR153W M8 GNG G4 mature HDSVII Vps1p Chc1p Clc1p
   H2O [cytoplasm] + GTP [cytoplasm] + YJR153W_M8_GNG_G4_mature [cell envelope] -> H+ [cytoplasm] + phosphate [cytoplasm] + GDP [cytoplasm] + YJR153W_folding [extracellular]

5950. r_0365_complex_formation
   YJR153W_folding [extracellular] -> r_0365_complex [cytoplasm]

5951. YJR158W_Post_translation_PSTA_sec_BIP_NEFS_complex
   14 H2O [cytoplasm] + 14 ATP [cytoplasm] + YJR158W_translocate_3 [cytoplasm] -> 14 H+ [cytoplasm] + 14 phosphate [cytoplasm] + 14 ADP [cytoplasm] + YJR158W [endoplasmic reticulum]

5952. YJR158W_Survaliancecplx formation of misfoled protein_Yos9p_Hrd1p_Hrd3p
   8 Ubiquitin_for_Transfer [cytoplasm] + YJR158W_misf_G5 [endoplasmic reticulum] -> 8 Ubiquitin [cytoplasm] + YJR158W_misf_G6 [cytoplasm]

5953. YJR158W_COPII_common_ERGLA_Sec12p_Sar1p_Sec23p_Sec24p_Erv29p COPII formation
   YJR158W_COP_coated [endoplasmic reticulum] -> YJR158W_COP_coated [cytoplasm]

5954. YJR158W_COPII_common_ERGLA_Ypt1p_Uso1p_bug1p_Bet3p_Bet5p_Trs20p_Trs23p_Trs31p_Trs33p COPII fusion
   H2O [cytoplasm] + GTP [cytoplasm] + YJR158W_COP_coated [cytoplasm] -> H+ [cytoplasm] + phosphate [cytoplasm] + GDP [cytoplasm] + YJR158W [Golgi]

5955. YJR158W mature LDSV Arf1p Sec3p Sec5p Sec6p Sec8p Sec10p Sec15p Exo70p Exo84p Sec4p Chc1p Clc1p
   H2O [cytoplasm] + GTP [cytoplasm] + YJR158W_mature [Golgi] -> H+ [cytoplasm] + phosphate [cytoplasm] + GDP [cytoplasm] + YJR158W_folding [cell envelope]

5956. r_1134_12_complex_formation
   YJR158W_folding [cell envelope] -> r_1134_12_complex [cytoplasm]

5957. r_1139_12_complex_formation
   YJR158W_folding [cell envelope] -> r_1139_12_complex [cytoplasm]

5958. r_1166_14_complex_formation
   YJR158W_folding [cell envelope] -> r_1166_14_complex [cytoplasm]

5959. r_1717_3_fwd_complex_formation
   YJR158W_folding [cell envelope] -> r_1717_3_fwd_complex [cytoplasm]

5960. r_1717_3_rvs_complex_formation
   YJR158W_folding [cell envelope] -> r_1717_3_rvs_complex [cytoplasm]

5961. r_1908_3_fwd_complex_formation
   YJR158W_folding [cell envelope] -> r_1908_3_fwd_complex [cytoplasm]

5962. r_1908_3_rvs_complex_formation
   YJR158W_folding [cell envelope] -> r_1908_3_rvs_complex [cytoplasm]

5963. r_1910_12_fwd_complex_formation
   YJR158W_folding [cell envelope] -> r_1910_12_fwd_complex [cytoplasm]

5964. r_1910_12_rvs_complex_formation
   YJR158W_folding [cell envelope] -> r_1910_12_rvs_complex [cytoplasm]

5965. r_4395_12_fwd_complex_formation
   YJR158W_folding [cell envelope] -> r_4395_12_fwd_complex [cytoplasm]

5966. r_4395_12_rvs_complex_formation
   YJR158W_folding [cell envelope] -> r_4395_12_rvs_complex [cytoplasm]

5967. YJR160C_Post_translation_PSTA_sec_BIP_NEFS_complex
   15 H2O [cytoplasm] + 15 ATP [cytoplasm] + YJR160C_translocate_3 [cytoplasm] -> 15 H+ [cytoplasm] + 15 phosphate [cytoplasm] + 15 ADP [cytoplasm] + YJR160C [endoplasmic reticulum]

5968. YJR160C_Survaliancecplx formation of misfoled protein_Yos9p_Hrd1p_Hrd3p
   8 Ubiquitin_for_Transfer [cytoplasm] + YJR160C_misf_G5 [endoplasmic reticulum] -> 8 Ubiquitin [cytoplasm] + YJR160C_misf_G6 [cytoplasm]

5969. YJR160C_COPII_common_ERGLA_Sec12p_Sar1p_Sec23p_Sec24p_Erv29p COPII formation
   YJR160C_COP_coated [endoplasmic reticulum] -> YJR160C_COP_coated [cytoplasm]

5970. YJR160C_COPII_common_ERGLA_Ypt1p_Uso1p_bug1p_Bet3p_Bet5p_Trs20p_Trs23p_Trs31p_Trs33p COPII fusion
   H2O [cytoplasm] + GTP [cytoplasm] + YJR160C_COP_coated [cytoplasm] -> H+ [cytoplasm] + phosphate [cytoplasm] + GDP [cytoplasm] + YJR160C [Golgi]

5971. YJR160C mature LDSV Arf1p Sec3p Sec5p Sec6p Sec8p Sec10p Sec15p Exo70p Exo84p Sec4p Chc1p Clc1p
   H2O [cytoplasm] + GTP [cytoplasm] + YJR160C_mature [Golgi] -> H+ [cytoplasm] + phosphate [cytoplasm] + GDP [cytoplasm] + YJR160C_folding [cell envelope]

5972. r_1166_15_complex_formation
   YJR160C_folding [cell envelope] -> r_1166_15_complex [cytoplasm]

5973. r_1227_4_complex_formation
   YJR160C_folding [cell envelope] -> r_1227_4_complex [cytoplasm]

5974. YKL004W_Post_translation_PSTA_sec_BIP_NEFS_complex
   10 H2O [cytoplasm] + 10 ATP [cytoplasm] + YKL004W_translocate_3 [cytoplasm] -> 10 H+ [cytoplasm] + 10 phosphate [cytoplasm] + 10 ADP [cytoplasm] + YKL004W [endoplasmic reticulum]

5975. YKL004W_M9_Survaliancecplx formation of misfoled protein_Yos9p_Hrd1p_Hrd3p
   8 Ubiquitin_for_Transfer [cytoplasm] + YKL004W_M9_misf_G5 [endoplasmic reticulum] -> 8 Ubiquitin [cytoplasm] + YKL004W_M9_misf_G6 [cytoplasm]

5976. YKL004W M9 ERAD sec Dsk2p Rad23p Png1p Uba1p complex
   YKL004W_M9_misf_G6 [cytoplasm] -> 2 N-acetyl-alpha-D-glucosamine 1-phosphate [cytoplasm] + 7 D-mannose [endoplasmic reticulum] + YKL004W_misfolding [cytoplasm]

5977. YKL004W_M8_COPII_common_ERGLA_Sec12p_Sar1p_Sec23p_Sec24p_Erv29p COPII formation
   YKL004W_M8_COP_coated [endoplasmic reticulum] -> YKL004W_M8_COP_coated [cytoplasm]

5978. YKL004W_M8_COPII_common_ERGLA_Ypt1p_Uso1p_bug1p_Bet3p_Bet5p_Trs20p_Trs23p_Trs31p_Trs33p COPII fusion
   H2O [cytoplasm] + GTP [cytoplasm] + YKL004W_M8_COP_coated [cytoplasm] -> H+ [cytoplasm] + phosphate [cytoplasm] + GDP [cytoplasm] + YKL004W_M8 [Golgi]

5979. YKL008C_Post_translation_PSTA_sec_BIP_NEFS_complex
   10 H2O [cytoplasm] + 10 ATP [cytoplasm] + YKL008C_translocate_3 [cytoplasm] -> 10 H+ [cytoplasm] + 10 phosphate [cytoplasm] + 10 ADP [cytoplasm] + YKL008C [endoplasmic reticulum]

5980. YKL008C M9 ERADM sec Sbh1p Sss1p Ssh1p Cdc48p Ubx2p Ufd1p Npl4p complex
   8 Ubiquitin_for_Transfer [cytoplasm] + YKL008C_M9_misf_G5 [endoplasmic reticulum] -> 8 Ubiquitin [cytoplasm] + YKL008C_M9_misf_G6 [cytoplasm]

5981. YKL008C M9 ERAD sec Dsk2p Rad23p Png1p Uba1p complex
   YKL008C_M9_misf_G6 [cytoplasm] -> 2 N-acetyl-alpha-D-glucosamine 1-phosphate [cytoplasm] + 7 D-mannose [endoplasmic reticulum] + YKL008C_misfolding [cytoplasm]

5982. YKL008C_M8_COPII_common_ERGLA_Sec12p_Sar1p_Sec23p_Sec24p_Erv29p COPII formation
   YKL008C_M8_COP_coated [endoplasmic reticulum] -> YKL008C_M8_COP_coated [cytoplasm]

5983. YKL008C_M8_COPII_common_ERGLA_Ypt1p_Uso1p_bug1p_Bet3p_Bet5p_Trs20p_Trs23p_Trs31p_Trs33p COPII fusion
   H2O [cytoplasm] + GTP [cytoplasm] + YKL008C_M8_COP_coated [cytoplasm] -> H+ [cytoplasm] + phosphate [cytoplasm] + GDP [cytoplasm] + YKL008C_M8 [Golgi]

5984. YKL008C M8 GNG G4 mature GLER COPI formation Arf1p Gea1p Gea2p Rer1p Erd2p Cop1p Sec26p Sec27p Sec21p Ret2p Sec28p Ret3p
   2 H2O [cytoplasm] + 2 GTP [cytoplasm] + YKL008C_M8_GNG_G4_mature [Golgi] -> 2 H+ [cytoplasm] + 2 phosphate [cytoplasm] + 2 GDP [cytoplasm] + YKL008C_M8_GNG_G4_mature_COPI_G1 [cytoplasm]

5985. YKL008C M8 GNG G4 mature GLER COPI uncoating and fission Rer1p Ret2p Cop1p Sec27p Sec21p Bet1p
   YKL008C_M8_GNG_G4_mature_COPI_G1 [cytoplasm] -> YKL008C_mature [endoplasmic reticulum]

5986. YKL008C_M8_GNG_G4_mature_GLER3_final demand
   YKL008C_mature [endoplasmic reticulum] -> YKL008C_folding [endoplasmic reticulum membrane]

5987. r_0263_2_complex_formation
   YMR298W_folding [endoplasmic reticulum membrane] + YKL008C_folding [endoplasmic reticulum membrane] -> r_0263_2_complex [cytoplasm]

5988. r_0264_2_complex_formation
   YMR298W_folding [endoplasmic reticulum membrane] + YKL008C_folding [endoplasmic reticulum membrane] -> r_0264_2_complex [cytoplasm]

5989. r_0265_2_complex_formation
   YMR298W_folding [endoplasmic reticulum membrane] + YKL008C_folding [endoplasmic reticulum membrane] -> r_0265_2_complex [cytoplasm]

5990. r_0266_2_complex_formation
   YMR298W_folding [endoplasmic reticulum membrane] + YKL008C_folding [endoplasmic reticulum membrane] -> r_0266_2_complex [cytoplasm]

5991. Importing YKL016C into m
   YKL016C_peptide [cytoplasm] -> YKL016C_peptide [mitochondrion]

5992. export YKL016C subunit from m
   YKL016C_subunit [mitochondrion] -> YKL016C_subunit [cytoplasm]

5993. Importing YKL026C into m
   YKL026C_peptide [cytoplasm] -> YKL026C_peptide [mitochondrion]

5994. export YKL026C subunit from m
   YKL026C_subunit [mitochondrion] -> YKL026C_subunit [cytoplasm]

5995. Importing YKL029C into m
   YKL029C_peptide [cytoplasm] -> YKL029C_peptide [mitochondrion]

5996. export YKL029C subunit from m
   YKL029C_subunit [mitochondrion] -> YKL029C_subunit [cytoplasm]

5997. Importing YKL055C into m
   YKL055C_peptide [cytoplasm] -> YKL055C_peptide [mitochondrion]

5998. export YKL055C subunit from m
   YKL055C_subunit [mitochondrion] -> YKL055C_subunit [cytoplasm]

5999. YKL080W_Post_translation_PSTA_sec_BIP_NEFS_complex
   10 H2O [cytoplasm] + 10 ATP [cytoplasm] + YKL080W_translocate_3 [cytoplasm] -> 10 H+ [cytoplasm] + 10 phosphate [cytoplasm] + 10 ADP [cytoplasm] + YKL080W [endoplasmic reticulum]

6000. YKL080W_Survaliancecplx formation of misfoled protein_Yos9p_Hrd1p_Hrd3p
   8 Ubiquitin_for_Transfer [cytoplasm] + YKL080W_misf_G5 [endoplasmic reticulum] -> 8 Ubiquitin [cytoplasm] + YKL080W_misf_G6 [cytoplasm]

6001. YKL080W_COPII_common_ERGLA_Sec12p_Sar1p_Sec23p_Sec24p_Erv29p COPII formation
   YKL080W_COP_coated [endoplasmic reticulum] -> YKL080W_COP_coated [cytoplasm]

6002. YKL080W_COPII_common_ERGLA_Ypt1p_Uso1p_bug1p_Bet3p_Bet5p_Trs20p_Trs23p_Trs31p_Trs33p COPII fusion
   H2O [cytoplasm] + GTP [cytoplasm] + YKL080W_COP_coated [cytoplasm] -> H+ [cytoplasm] + phosphate [cytoplasm] + GDP [cytoplasm] + YKL080W [Golgi]

6003. YKL080W_mature_Direct vacuol transit pathway_Apl6p_Aps3p_Apm3p_Apl5p_Vam3p_Clc1p_Chc1p_Arf1p_Swa2p_Vps1p
   4 H2O [cytoplasm] + 4 GTP [cytoplasm] + YKL080W_mature [Golgi] -> 4 H+ [cytoplasm] + 4 phosphate [cytoplasm] + 4 GDP [cytoplasm] + YKL080W_folding [vacuolar membrane]

6004. Importing YKL085W into m
   YKL085W_peptide [cytoplasm] -> YKL085W_peptide [mitochondrion]

6005. export YKL085W subunit from m
   YKL085W_subunit [mitochondrion] -> YKL085W_subunit [cytoplasm]

6006. Importing YKL087C into m
   YKL087C_peptide [cytoplasm] -> YKL087C_peptide [mitochondrion]

6007. export YKL087C subunit from m
   YKL087C_subunit [mitochondrion] -> YKL087C_subunit [cytoplasm]

6008. YKL094W_Post_translation_PSTA_sec_BIP_NEFS_complex
   8 H2O [cytoplasm] + 8 ATP [cytoplasm] + YKL094W_translocate_3 [cytoplasm] -> 8 H+ [cytoplasm] + 8 phosphate [cytoplasm] + 8 ADP [cytoplasm] + YKL094W [endoplasmic reticulum]

6009. YKL094W_Survaliancecplx formation of misfoled protein_Yos9p_Hrd1p_Hrd3p
   8 Ubiquitin_for_Transfer [cytoplasm] + YKL094W_misf_G5 [endoplasmic reticulum] -> 8 Ubiquitin [cytoplasm] + YKL094W_misf_G6 [cytoplasm]

6010. YKL094W_COPII_common_ERGLA_Sec12p_Sar1p_Sec23p_Sec24p_Erv29p COPII formation
   YKL094W_COP_coated [endoplasmic reticulum] -> YKL094W_COP_coated [cytoplasm]

6011. YKL094W_COPII_common_ERGLA_Ypt1p_Uso1p_bug1p_Bet3p_Bet5p_Trs20p_Trs23p_Trs31p_Trs33p COPII fusion
   H2O [cytoplasm] + GTP [cytoplasm] + YKL094W_COP_coated [cytoplasm] -> H+ [cytoplasm] + phosphate [cytoplasm] + GDP [cytoplasm] + YKL094W [Golgi]

6012. YKL094W mature GLER COPI formation Arf1p Gea1p Gea2p Rer1p Erd2p Cop1p Sec26p Sec27p Sec21p Ret2p Sec28p Ret3p
   2 H2O [cytoplasm] + 2 GTP [cytoplasm] + YKL094W_mature [Golgi] -> 2 H+ [cytoplasm] + 2 phosphate [cytoplasm] + 2 GDP [cytoplasm] + YKL094W_mature_COPI_G1 [cytoplasm]

6013. YKL094W mature GLER COPI uncoating and fission Rer1p Ret2p Cop1p Sec27p Sec21p Bet1p
   YKL094W_mature_COPI_G1 [cytoplasm] -> YKL094W_mature [endoplasmic reticulum]

6014. YKL103C_Post_translation_PSTA_sec_BIP_NEFS_complex
   13 H2O [cytoplasm] + 13 ATP [cytoplasm] + YKL103C_translocate_3 [cytoplasm] -> 13 H+ [cytoplasm] + 13 phosphate [cytoplasm] + 13 ADP [cytoplasm] + YKL103C [endoplasmic reticulum]

6015. YKL103C_M9_Survaliancecplx formation of misfoled protein_Yos9p_Hrd1p_Hrd3p
   8 Ubiquitin_for_Transfer [cytoplasm] + YKL103C_M9_misf_G5 [endoplasmic reticulum] -> 8 Ubiquitin [cytoplasm] + YKL103C_M9_misf_G6 [cytoplasm]

6016. YKL103C M9 ERAD sec Dsk2p Rad23p Png1p Uba1p complex
   YKL103C_M9_misf_G6 [cytoplasm] -> 6 N-acetyl-alpha-D-glucosamine 1-phosphate [cytoplasm] + 21 D-mannose [endoplasmic reticulum] + YKL103C_misfolding [cytoplasm]

6017. YKL103C_M8_COPII_common_ERGLA_Sec12p_Sar1p_Sec23p_Sec24p_Erv29p COPII formation
   YKL103C_M8_COP_coated [endoplasmic reticulum] -> YKL103C_M8_COP_coated [cytoplasm]

6018. YKL103C_M8_COPII_common_ERGLA_Ypt1p_Uso1p_bug1p_Bet3p_Bet5p_Trs20p_Trs23p_Trs31p_Trs33p COPII fusion
   H2O [cytoplasm] + GTP [cytoplasm] + YKL103C_M8_COP_coated [cytoplasm] -> H+ [cytoplasm] + phosphate [cytoplasm] + GDP [cytoplasm] + YKL103C_M8 [Golgi]